One subsystem of AGORA2 Olsenella sp SIT9, a genome-scale metabolic model of Olsenella sp SIT9, version 2.01: 7 reactions and 8 genes.
Reactions are grouped by the subsystem they have in other AGORA2 strains.

1. Carbamoyl-Phosphate Synthase (Glutamine-Hydrolysing), EC 6.3.5.5
   2 ATP + L-glutamine + H2O + Bicarbonate → 2 ADP + Carbamoyl phosphate + L-glutamate + 2 H+ + phosphate  (cytoplasm)
   Genes: BN3001_RS02540 and BN3001_RS02545

2. aspartate carbamoyltransferase, EC 2.1.3.2
   L-aspartate + Carbamoyl phosphate → N-Carbamoyl-L-aspartate + H+ + phosphate  (cytoplasm)
   Genes: BN3001_RS03670

3. Dihydroorotase, EC 3.5.2.3
   (S)-dihydroorotate + H2O ⇌ N-Carbamoyl-L-aspartate + H+  (cytoplasm)
   Genes: BN3001_RS03665

4. CTP Synthase (Glutamine), EC 6.3.4.2
   ATP + L-glutamine + H2O + UTP → ADP + CTP + L-glutamate + 2 H+ + phosphate  (cytoplasm)
   Genes: BN3001_RS00975

5. dihydoorotic acid dehydrogenase NAD
   (S)-dihydroorotate + NAD+ ⇌ H+ + NADH + Orotate  (cytoplasm)
   Genes: BN3001_RS03655

6. Orotidine-5-phosphate pyrophosphate phosphoribosyltransferase, EC 2.4.2.10
   Orotate + 5-Phospho-alpha-D-ribose 1-diphosphate → Orotidine 5-phosphate + Diphosphate  (cytoplasm)
   Genes: BN3001_RS07360

7. Orotidine-5-Phosphate Decarboxylase, EC 4.1.1.23
   H+ + Orotidine 5-phosphate → CO2 + UMP  (cytoplasm)
   Genes: BN3001_RS03650

Genes: BN3001_RS03670, BN3001_RS02540, BN3001_RS02545, BN3001_RS00975, BN3001_RS03655, BN3001_RS03665, BN3001_RS03650, BN3001_RS07360

Subsystem: Pyrimidine synthesis